One subsystem of AGORA2 Escherichia coli KTE73, a genome-scale metabolic model of Escherichia coli KTE73, version 2.01: 133 reactions and 13 genes.

1. 10-methyl-trans-undec-2-enoyl-ACPNAD+ oxidoreductase (A-specific), EC 1.3.1.9
   10-methyl-trans-undec-2-enoyl-ACP + H+ + NADH → 10-methyl-undecanoyl-ACP + NAD+  (cytosol)
   Genes: A1UI_RS08180
   MetaNetX MNXR27722

2. 10-methyl-undecanoyl-ACPmalonyl-[acyl-carrier-protein] C-acyltransferase (decarboxylating), EC 2.3.1.41
   10-methyl-undecanoyl-ACP + H+ + Malonyl-[acyl-carrier protein] → 12-methyl-3-oxo-tridecanoyl-ACP + acyl carrier protein + CO2  (cytosol)
   Genes: A1UI_RS09095 and A1UI_RS09075
   MetaNetX MNXR47572

3. 12-methyl-3-oxo-tridecanoyl-ACPNADP+ oxidoreductase, EC 1.1.1.100
   12-methyl-3-oxo-tridecanoyl-ACP + H+ + NADPH ⇌ 12-methyl-3-hydroxy-tridecanoyl-ACP + NADP+  (cytosol)
   Genes: A1UI_RS09085 or A1UI_RS16020
   MetaNetX MNXR27700

4. Fatty-acyl-ACP synthase (n-C14:0ACP), reversed
   acyl carrier protein + CO2 + H2O + Myristoyl-ACP (n-C14:0ACP) + 2 NADP+ → Dodecanoyl-ACP (n-C12:0ACP) + 3 H+ + Malonyl-[acyl-carrier protein] + 2 NADPH  (cytosol)
   MetaNetX MNXR55397

5. 3-oxoacyl-[acyl-carrier-protein] synthase (n-C14:0), EC 2.3.1.41
   Dodecanoyl-ACP (n-C12:0ACP) + H+ + Malonyl-[acyl-carrier protein] → 3-Oxotetradecanoyl-[acyl-carrier protein] + acyl carrier protein + CO2  (cytosol)
   Genes: (A1UI_RS09095 and A1UI_RS09075) or A1UI_RS03135
   MetaNetX MNXR81382

6. 3-oxoacyl-[acyl-carrier-protein] reductase (n-C14:0), EC 1.1.1.100
   3-Oxotetradecanoyl-[acyl-carrier protein] + H+ + NADPH ⇌ (R)-3-Hydroxytetradecanoyl-[acyl-carrier protein] + NADP+  (cytosol)
   Genes: A1UI_RS09085 or A1UI_RS16020
   MetaNetX MNXR68185

7. 3-hydroxyacyl-[acyl-carrier-protein] dehydratase (n-C14:0), EC 4.2.1.59
   (R)-3-Hydroxytetradecanoyl-[acyl-carrier protein] → H2O + trans-Tetradec-2-enoyl-[acyl-carrier protein]  (cytosol)
   MetaNetX MNXR68170

8. enoyl-[acyl-carrier-protein] reductase (NADH) (n-C14:0), EC 1.3.1.9
   H+ + NADH + trans-Tetradec-2-enoyl-[acyl-carrier protein] → Myristoyl-ACP (n-C14:0ACP) + NAD+  (cytosol)
   Genes: A1UI_RS08180
   MetaNetX MNXR68773

9. 3-oxoacyl-[acyl-carrier-protein] synthase (n-C16:0), EC 2.3.1.41
   H+ + Malonyl-[acyl-carrier protein] + Myristoyl-ACP (n-C14:0ACP) → 3-Oxohexadecanoyl-[acyl-carrier protein] + acyl carrier protein + CO2  (cytosol)
   Genes: (A1UI_RS09095 and A1UI_RS09075) or A1UI_RS03135
   MetaNetX MNXR81383

10. 3-oxoacyl-[acyl-carrier-protein] reductase (n-C16:0), EC 1.1.1.100
   3-Oxohexadecanoyl-[acyl-carrier protein] + H+ + NADPH ⇌ R-3-hydroxypalmitoyl-[acyl-carrier protein] + NADP+  (cytosol)
   Genes: A1UI_RS16020 or A1UI_RS09085
   MetaNetX MNXR68186

11. 3-hydroxyacyl-[acyl-carrier-protein] dehydratase (n-C16:0), EC 4.2.1.59
   R-3-hydroxypalmitoyl-[acyl-carrier protein] → H2O + trans-Hexadec-2-enoyl-[acyl-carrier protein]  (cytosol)
   MetaNetX MNXR68172

12. enoyl-[acyl-carrier-protein] reductase (NADH) (n-C16:0), EC 1.3.1.9
   H+ + NADH + trans-Hexadec-2-enoyl-[acyl-carrier protein] → NAD+ + Palmitoyl-ACP (n-C16:0ACP)  (cytosol)
   Genes: A1UI_RS08180
   MetaNetX MNXR74372

13. 3-oxoacyl-[acyl-carrier-protein] synthase (n-C18:0), EC 2.3.1.41
   H+ + Malonyl-[acyl-carrier protein] + Palmitoyl-ACP (n-C16:0ACP) → 3-Oxooctadecanoyl-[acyl-carrier protein] + acyl carrier protein + CO2  (cytosol)
   Genes: A1UI_RS09075 and A1UI_RS09095
   MetaNetX MNXR79893

14. 3-oxoacyl-[acyl-carrier-protein] reductase (n-C18:0), EC 1.1.1.100
   3-Oxooctadecanoyl-[acyl-carrier protein] + H+ + NADPH ⇌ (R)-3-Hydroxyoctadecanoyl-[acyl-carrier protein] + NADP+  (cytosol)
   Genes: A1UI_RS09085 or A1UI_RS16020
   MetaNetX MNXR27735

15. 3-hydroxyacyl-[acyl-carrier-protein] dehydratase (n-C18:0), EC 4.2.1.59
   (R)-3-Hydroxyoctadecanoyl-[acyl-carrier protein] → H2O + trans-octadec-2-enoyl-[acyl-carrier protein]  (cytosol)
   MetaNetX MNXR27736

16. enoyl-[acyl-carrier-protein] reductase (NADH) (n-C18:0), EC 1.3.1.9
   H+ + NADH + trans-octadec-2-enoyl-[acyl-carrier protein] → NAD+ + Octadecanoyl-ACP (n-C18:0ACP)  (cytosol)
   Genes: A1UI_RS08180
   MetaNetX MNXR27738

17. 3-oxoacyl-[acyl-carrier-protein] synthase (n-C10:0), EC 2.3.1.41
   H+ + Malonyl-[acyl-carrier protein] + Octanoyl-ACP (n-C8:0ACP) → 3-Oxodecanoyl-[acyl-carrier protein] + acyl carrier protein + CO2  (cytosol)
   Genes: (A1UI_RS09095 and A1UI_RS09075) or A1UI_RS03135
   MetaNetX MNXR81380

18. 3-oxoacyl-[acyl-carrier-protein] reductase (n-C10:0), EC 1.1.1.100
   3-Oxodecanoyl-[acyl-carrier protein] + H+ + NADPH ⇌ (R)-3-Hydroxydecanoyl-[acyl-carrier protein] + NADP+  (cytosol)
   Genes: A1UI_RS16020 or A1UI_RS09085
   MetaNetX MNXR68183

19. 3-hydroxyacyl-[acyl-carrier-protein] dehydratase (n-C10:0), EC 4.2.1.59
   (R)-3-Hydroxydecanoyl-[acyl-carrier protein] → H2O + trans-Dec-2-enoyl-[acyl-carrier protein]  (cytosol)
   MetaNetX MNXR68167

20. enoyl-[acyl-carrier-protein] reductase (NADH) (n-C10:0), EC 1.3.1.9
   H+ + NADH + trans-Dec-2-enoyl-[acyl-carrier protein] → Decanoyl-ACP (n-C10:0ACP) + NAD+  (cytosol)
   Genes: A1UI_RS08180
   MetaNetX MNXR68768

21. 3-oxoacyl-[acyl-carrier-protein] synthase (n-C12:0), EC 2.3.1.41
   Decanoyl-ACP (n-C10:0ACP) + H+ + Malonyl-[acyl-carrier protein] → 3-Oxododecanoyl-[acyl-carrier protein] + acyl carrier protein + CO2  (cytosol)
   Genes: (A1UI_RS09095 and A1UI_RS09075) or A1UI_RS03135
   MetaNetX MNXR81381

22. 3-oxoacyl-[acyl-carrier-protein] reductase (n-C12:0), EC 1.1.1.100
   3-Oxododecanoyl-[acyl-carrier protein] + H+ + NADPH ⇌ (R)-3-Hydroxydodecanoyl-[acyl-carrier protein] + NADP+  (cytosol)
   Genes: A1UI_RS16020 or A1UI_RS09085
   MetaNetX MNXR68184

23. 3-hydroxyacyl-[acyl-carrier-protein] dehydratase (n-C12:0), EC 4.2.1.59
   (R)-3-Hydroxydodecanoyl-[acyl-carrier protein] → H2O + trans-Dodec-2-enoyl-[acyl-carrier protein]  (cytosol)
   MetaNetX MNXR68168

24. enoyl-[acyl-carrier-protein] reductase (NADH) (n-C12:0), EC 1.3.1.9
   H+ + NADH + trans-Dodec-2-enoyl-[acyl-carrier protein] → Dodecanoyl-ACP (n-C12:0ACP) + NAD+  (cytosol)
   Genes: A1UI_RS08180
   MetaNetX MNXR68770

25. 10-methyl-dodecanoyl-ACPmalonyl-[acyl-carrier-protein] C-acyltransferase (decarboxylating), EC 2.3.1.41
   10-methyl-dodecanoyl-ACP + H+ + Malonyl-[acyl-carrier protein] → 12-methyl-3-oxo-tetra-decanoyl-ACP + acyl carrier protein + CO2  (cytosol)
   Genes: A1UI_RS09095 and A1UI_RS09075
   MetaNetX MNXR47558

26. 12-methyl-3-oxo-tetra-decanoyl-ACPNADP+ oxidoreductase, EC 1.1.1.100
   12-methyl-3-oxo-tetra-decanoyl-ACP + H+ + NADPH ⇌ 12-methyl-3-hydroxy-tetra-decanoyl-ACP + NADP+  (cytosol)
   Genes: A1UI_RS09085 or A1UI_RS16020
   MetaNetX MNXR27650

27. 12-methyl-3-hydroxy-tetra-decanoyl-ACP hydro-lyase, EC 4.2.1.59
   12-methyl-3-hydroxy-tetra-decanoyl-ACP → 12-methyl-trans-tetra-dec-2-enoyl-ACP + H2O  (cytosol)
   MetaNetX MNXR27651

28. 12-methyl-trans-tetra-dec-2-enoyl-ACPNAD+ oxidoreductase (A-specific), EC 1.3.1.9
   12-methyl-trans-tetra-dec-2-enoyl-ACP + H+ + NADH → 12-methyl-tetra-decanoyl-ACP + NAD+  (cytosol)
   Genes: A1UI_RS08180
   MetaNetX MNXR27711

29. 12-methyl-tetra-decanoyl-ACPmalonyl-[acyl-carrier-protein] C-acyltransferase (decarboxylating), EC 2.3.1.41
   12-methyl-tetra-decanoyl-ACP + H+ + Malonyl-[acyl-carrier protein] → 14-methyl-3-oxo-hexa-decanoyl-ACP + acyl carrier protein + CO2  (cytosol)
   Genes: A1UI_RS09075 and A1UI_RS09095
   MetaNetX MNXR47559

30. 14-methyl-3-oxo-hexa-decanoyl-ACPNADP+ oxidoreductase, EC 1.1.1.100
   14-methyl-3-oxo-hexa-decanoyl-ACP + H+ + NADPH ⇌ 14-methyl-3-hydroxy-hexa-decanoyl-ACP + NADP+  (cytosol)
   Genes: A1UI_RS16020 or A1UI_RS09085
   MetaNetX MNXR27654

31. 14-methyl-3-hydroxy-hexa-decanoyl-ACP hydro-lyase, EC 4.2.1.59
   14-methyl-3-hydroxy-hexa-decanoyl-ACP → 14-methyl-trans-hexa-dec-2-enoyl-ACP + H2O  (cytosol)
   MetaNetX MNXR27655

32. 14-methyl-trans-hexa-dec-2-enoyl-ACPNAD+ oxidoreductase (A-specific), EC 1.3.1.9
   14-methyl-trans-hexa-dec-2-enoyl-ACP + H+ + NADH → 14-methyl-hexa-decanoyl-ACP + NAD+  (cytosol)
   Genes: A1UI_RS08180
   MetaNetX MNXR27712

33. 11-methyl-dodecanoyl-ACPmalonyl-[acyl-carrier-protein] C-acyltransferase (decarboxylating), EC 2.3.1.41
   11-methyl-dodecanoyl-ACP + H+ + Malonyl-[acyl-carrier protein] → 13-methyl-3-oxo-tetra-decanoyl-ACP + acyl carrier protein + CO2  (cytosol)
   Genes: A1UI_RS09075 and A1UI_RS09095
   MetaNetX MNXR47565

34. 13-methyl-3-oxo-tetra-decanoyl-ACPNADP+ oxidoreductase, EC 1.1.1.100
   13-methyl-3-oxo-tetra-decanoyl-ACP + H+ + NADPH ⇌ 13-methyl-3-hydroxy-tetra-decanoyl-ACP + NADP+  (cytosol)
   Genes: A1UI_RS09085 or A1UI_RS16020
   MetaNetX MNXR27675

35. 13-methyl-3-hydroxy-tetra-decanoyl-ACP hydro-lyase, EC 4.2.1.59
   13-methyl-3-hydroxy-tetra-decanoyl-ACP → 13-methyl-trans-tetra-dec-2-enoyl-ACP + H2O  (cytosol)
   MetaNetX MNXR27676

36. 13-methyl-trans-tetra-dec-2-enoyl-ACPNAD+ oxidoreductase (A-specific), EC 1.3.1.9
   13-methyl-trans-tetra-dec-2-enoyl-ACP + H+ + NADH → 13-methyl-tetra-decanoyl-ACP + NAD+  (cytosol)
   Genes: A1UI_RS08180
   MetaNetX MNXR27717

37. 13-methyl-tetra-decanoyl-ACPmalonyl-[acyl-carrier-protein] C-acyltransferase (decarboxylating), EC 2.3.1.41
   13-methyl-tetra-decanoyl-ACP + H+ + Malonyl-[acyl-carrier protein] → 15-methyl-3-oxo-hexa-decanoyl-ACP + acyl carrier protein + CO2  (cytosol)
   Genes: A1UI_RS09095 and A1UI_RS09075
   MetaNetX MNXR47566

38. 15-methyl-3-oxo-hexa-decanoyl-ACPNADP+ oxidoreductase, EC 1.1.1.100
   15-methyl-3-oxo-hexa-decanoyl-ACP + H+ + NADPH ⇌ 15-methyl-3-hydroxy-hexa-decanoyl-ACP + NADP+  (cytosol)
   Genes: A1UI_RS09085 or A1UI_RS16020
   MetaNetX MNXR27679

39. 15-methyl-3-hydroxy-hexa-decanoyl-ACP hydro-lyase, EC 4.2.1.59
   15-methyl-3-hydroxy-hexa-decanoyl-ACP → 15-methyl-trans-hexa-dec-2-enoyl-ACP + H2O  (cytosol)
   MetaNetX MNXR27680

40. 15-methyl-trans-hexa-dec-2-enoyl-ACPNAD+ oxidoreductase (A-specific), EC 1.3.1.9
   15-methyl-trans-hexa-dec-2-enoyl-ACP + H+ + NADH → 15-methyl-hexa-decanoyl-ACP + NAD+  (cytosol)
   Genes: A1UI_RS08180
   MetaNetX MNXR27718

41. 12-methyl-tridecanoyl-ACPmalonyl-[acyl-carrier-protein] C-acyltransferase (decarboxylating), EC 2.3.1.41
   12-methyl-tridecanoyl-ACP + H+ + Malonyl-[acyl-carrier protein] → 14-methyl-3-oxo-pentadecanoyl-ACP + acyl carrier protein + CO2  (cytosol)
   Genes: A1UI_RS09075 and A1UI_RS09095
   MetaNetX MNXR47573

42. 14-methyl-3-oxo-pentadecanoyl-ACPNADP+ oxidoreductase, EC 1.1.1.100
   14-methyl-3-oxo-pentadecanoyl-ACP + H+ + NADPH ⇌ 14-methyl-3-hydroxy-pentadecanoyl-ACP + NADP+  (cytosol)
   Genes: A1UI_RS16020 or A1UI_RS09085
   MetaNetX MNXR27704

43. 2-methylpropionyl-ACPmalonyl-[acyl-carrier-protein] C-acyltransferase (decarboxylating), EC 2.3.1.41
   2-methylpropionyl-ACP,isobutyryl-ACP + H+ + Malonyl-[acyl-carrier protein] → 4-methyl-3-oxo-pentanoyl-ACP + acyl carrier protein + CO2  (cytosol)
   Genes: A1UI_RS09075 and A1UI_RS09095
   MetaNetX MNXR47568

44. 4-methyl-3-oxo-pentanoyl-ACPNADP+ oxidoreductase, EC 1.1.1.100
   4-methyl-3-oxo-pentanoyl-ACP + H+ + NADPH ⇌ 4-methyl-3-hydroxy-pentanoyl-ACP + NADP+  (cytosol)
   Genes: A1UI_RS09085 or A1UI_RS16020
   MetaNetX MNXR27684

45. 3-methylbutanoyl-ACPmalonyl-[acyl-carrier-protein] C-acyltransferase (decarboxylating), EC 2.3.1.41
   3-methylbutanoyl-ACP,isovaleryl-ACP + H+ + Malonyl-[acyl-carrier protein] → 5-methyl-3-oxo-hexanoyl-ACP + acyl carrier protein + CO2  (cytosol)
   Genes: A1UI_RS09075 and A1UI_RS09095
   MetaNetX MNXR47561

46. 5-methyl-3-oxo-hexanoyl-ACPNADP+ oxidoreductase, EC 1.1.1.100
   5-methyl-3-oxo-hexanoyl-ACP + H+ + NADPH ⇌ 5-methyl-3-hydroxy-hexanoyl-ACP + NADP+  (cytosol)
   Genes: A1UI_RS09085 or A1UI_RS16020
   MetaNetX MNXR27659

47. 5-methyl-3-hydroxy-hexanoyl-ACP hydro-lyase, EC 4.2.1.59
   5-methyl-3-hydroxy-hexanoyl-ACP → 5-methyl-trans-hex-2-enoyl-ACP + H2O  (cytosol)
   MetaNetX MNXR27660

48. 5-methyl-trans-hex-2-enoyl-ACPNAD+ oxidoreductase (A-specific), EC 1.3.1.9
   5-methyl-trans-hex-2-enoyl-ACP + H+ + NADH → 5-methyl-hexanoyl-ACP + NAD+  (cytosol)
   Genes: A1UI_RS08180
   MetaNetX MNXR27713

49. 5-methyl-hexanoyl-ACPmalonyl-[acyl-carrier-protein] C-acyltransferase (decarboxylating), EC 2.3.1.41
   5-methyl-hexanoyl-ACP + H+ + Malonyl-[acyl-carrier protein] → 7-methyl-3-oxo-octanoyl-ACP + acyl carrier protein + CO2  (cytosol)
   Genes: A1UI_RS09095 and A1UI_RS09075
   MetaNetX MNXR47562

50. 7-methyl-3-oxo-octanoyl-ACPNADP+ oxidoreductase, EC 1.1.1.100
   7-methyl-3-oxo-octanoyl-ACP + H+ + NADPH ⇌ 7-methyl-3-hydroxy-octanoyl-ACP + NADP+  (cytosol)
   Genes: A1UI_RS09085 or A1UI_RS16020
   MetaNetX MNXR27663

51. 7-methyl-3-hydroxy-octanoyl-ACP hydro-lyase, EC 4.2.1.59
   7-methyl-3-hydroxy-octanoyl-ACP → 7-methyl-trans-oct-2-enoyl-ACP + H2O  (cytosol)
   MetaNetX MNXR27664

52. 7-methyl-trans-oct-2-enoyl-ACPNAD+ oxidoreductase (A-specific), EC 1.3.1.9
   7-methyl-trans-oct-2-enoyl-ACP + H+ + NADH → 7-methyl-octanoyl-ACP + NAD+  (cytosol)
   Genes: A1UI_RS08180
   MetaNetX MNXR27714

53. 7-methyl-octanoyl-ACPmalonyl-[acyl-carrier-protein] C-acyltransferase (decarboxylating), EC 2.3.1.41
   7-methyl-octanoyl-ACP + H+ + Malonyl-[acyl-carrier protein] → 9-methyl-3-oxo-decanoyl-ACP + acyl carrier protein + CO2  (cytosol)
   Genes: A1UI_RS09075 and A1UI_RS09095
   MetaNetX MNXR47563

54. 9-methyl-3-oxo-decanoyl-ACPNADP+ oxidoreductase, EC 1.1.1.100
   9-methyl-3-oxo-decanoyl-ACP + H+ + NADPH ⇌ 9-methyl-3-hydroxy-decanoyl-ACP + NADP+  (cytosol)
   Genes: A1UI_RS09085 or A1UI_RS16020
   MetaNetX MNXR27667

55. 9-methyl-3-hydroxy-decanoyl-ACP hydro-lyase, EC 4.2.1.59
   9-methyl-3-hydroxy-decanoyl-ACP → 9-methyl-trans-dec-2-enoyl-ACP + H2O  (cytosol)
   MetaNetX MNXR27668

56. 9-methyl-trans-dec-2-enoyl-ACPNAD+ oxidoreductase (A-specific), EC 1.3.1.9
   9-methyl-trans-dec-2-enoyl-ACP + H+ + NADH → 9-methyl-decanoyl-ACP + NAD+  (cytosol)
   Genes: A1UI_RS08180
   MetaNetX MNXR27715

57. 9-methyl-decanoyl-ACPmalonyl-[acyl-carrier-protein] C-acyltransferase (decarboxylating), EC 2.3.1.41
   9-methyl-decanoyl-ACP + H+ + Malonyl-[acyl-carrier protein] → 11-methyl-3-oxo-dodecanoyl-ACP + acyl carrier protein + CO2  (cytosol)
   Genes: A1UI_RS09095 and A1UI_RS09075
   MetaNetX MNXR47564

58. 11-methyl-3-oxo-dodecanoyl-ACPNADP+ oxidoreductase, EC 1.1.1.100
   11-methyl-3-oxo-dodecanoyl-ACP + H+ + NADPH ⇌ 11-methyl-3-hydroxy-dodecanoyl-ACP + NADP+  (cytosol)
   Genes: A1UI_RS09085 or A1UI_RS16020
   MetaNetX MNXR27671

59. 11-methyl-3-hydroxy-dodecanoyl-ACP hydro-lyase, EC 4.2.1.59
   11-methyl-3-hydroxy-dodecanoyl-ACP → 11-methyl-trans-dodec-2-enoyl-ACP + H2O  (cytosol)
   MetaNetX MNXR27672

60. 11-methyl-trans-dodec-2-enoyl-ACPNAD+ oxidoreductase (A-specific), EC 1.3.1.9
   11-methyl-trans-dodec-2-enoyl-ACP + H+ + NADH → 11-methyl-dodecanoyl-ACP + NAD+  (cytosol)
   Genes: A1UI_RS08180
   MetaNetX MNXR27716

61. 4-methyl-3-oxo-hexanoyl-ACPmalonyl-[acyl-carrier-protein] C-acyltransferase (decarboxylating), EC 2.3.1.41
   2-methylbutanoyl-ACP,2-methylbutyryl-ACP + H+ + Malonyl-[acyl-carrier protein] → 4-methyl-3-oxo-hexanoyl-ACP + acyl carrier protein + CO2  (cytosol)
   Genes: A1UI_RS09075 and A1UI_RS09095
   MetaNetX MNXR47554

62. 4-methyl-3-oxo-hexanoyl-ACPNADP+ oxidoreductase, EC 1.1.1.100
   4-methyl-3-oxo-hexanoyl-ACP + H+ + NADPH ⇌ 4-methyl-3-hydroxy-hexanoyl-ACP + NADP+  (cytosol)
   Genes: A1UI_RS16020 or A1UI_RS09085
   MetaNetX MNXR27634

63. 4-methyl-3-hydroxy-hexanoyl-ACP hydro-lyase, EC 4.2.1.59
   4-methyl-3-hydroxy-hexanoyl-ACP → 4-methyl-trans-hex-2-enoyl-ACP + H2O  (cytosol)
   MetaNetX MNXR27635

64. 4-methyl-trans-hex-2-enoyl-ACPNAD+ oxidoreductase (A-specific), EC 1.3.1.9
   4-methyl-trans-hex-2-enoyl-ACP + H+ + NADH → 4-methyl-hexanoyl-ACP + NAD+  (cytosol)
   Genes: A1UI_RS08180
   MetaNetX MNXR27707

65. 4-methyl-hexanoyl-ACPmalonyl-[acyl-carrier-protein] C-acyltransferase (decarboxylating), EC 2.3.1.41
   4-methyl-hexanoyl-ACP + H+ + Malonyl-[acyl-carrier protein] → 6-methyl-3-oxo-octanoyl-ACP + acyl carrier protein + CO2  (cytosol)
   Genes: A1UI_RS09095 and A1UI_RS09075
   MetaNetX MNXR47555

66. 6-methyl-3-oxo-octanoyl-ACPNADP+ oxidoreductase, EC 1.1.1.100
   6-methyl-3-oxo-octanoyl-ACP + H+ + NADPH ⇌ 6-methyl-3-hydroxy-octanoyl-ACP + NADP+  (cytosol)
   Genes: A1UI_RS16020 or A1UI_RS09085
   MetaNetX MNXR27638

67. 6-methyl-3-hydroxy-octanoyl-ACP hydro-lyase, EC 4.2.1.59
   6-methyl-3-hydroxy-octanoyl-ACP → 6-methyl-trans-oct-2-enoyl-ACP + H2O  (cytosol)
   MetaNetX MNXR27639

68. 6-methyl-trans-oct-2-enoyl-ACPNAD+ oxidoreductase (A-specific), EC 1.3.1.9
   6-methyl-trans-oct-2-enoyl-ACP + H+ + NADH → 6-methyl-octanoyl-ACP + NAD+  (cytosol)
   Genes: A1UI_RS08180
   MetaNetX MNXR27708

69. 6-methyl-octanoyl-ACPmalonyl-[acyl-carrier-protein] C-acyltransferase (decarboxylating), EC 2.3.1.41
   6-methyl-octanoyl-ACP + H+ + Malonyl-[acyl-carrier protein] → 8-methyl-3-oxo-decanoyl-ACP + acyl carrier protein + CO2  (cytosol)
   Genes: A1UI_RS09075 and A1UI_RS09095
   MetaNetX MNXR47556

70. 8-methyl-3-oxo-decanoyl-ACPNADP+ oxidoreductase, EC 1.1.1.100
   8-methyl-3-oxo-decanoyl-ACP + H+ + NADPH ⇌ 8-methyl-3-hydroxy-decanoyl-ACP + NADP+  (cytosol)
   Genes: A1UI_RS16020 or A1UI_RS09085
   MetaNetX MNXR27642

71. 8-methyl-3-hydroxy-decanoyl-ACP hydro-lyase, EC 4.2.1.59
   8-methyl-3-hydroxy-decanoyl-ACP → 8-methyl-trans-dec-2-enoyl-ACP + H2O  (cytosol)
   MetaNetX MNXR27643

72. 8-methyl-trans-dec-2-enoyl-ACPNAD+ oxidoreductase (A-specific), EC 1.3.1.9
   8-methyl-trans-dec-2-enoyl-ACP + H+ + NADH → 8-methyl-decanoyl-ACP + NAD+  (cytosol)
   Genes: A1UI_RS08180
   MetaNetX MNXR27709

73. 8-methyl-decanoyl-ACPmalonyl-[acyl-carrier-protein] C-acyltransferase (decarboxylating), EC 2.3.1.41
   8-methyl-decanoyl-ACP + H+ + Malonyl-[acyl-carrier protein] → 10-methyl-3-oxo-dodecanoyl-ACP + acyl carrier protein + CO2  (cytosol)
   Genes: A1UI_RS09075 and A1UI_RS09095
   MetaNetX MNXR47557

74. 10-methyl-3-oxo-dodecanoyl-ACPNADP+ oxidoreductase, EC 1.1.1.100
   10-methyl-3-oxo-dodecanoyl-ACP + H+ + NADPH ⇌ 10-methyl-3-hydroxy-dodecanoyl-ACP + NADP+  (cytosol)
   Genes: A1UI_RS09085 or A1UI_RS16020
   MetaNetX MNXR27646

75. 10-methyl-3-hydroxy-dodecanoyl-ACP hydro-lyase, EC 4.2.1.59
   10-methyl-3-hydroxy-dodecanoyl-ACP → 10-methyl-trans-dodec-2-enoyl-ACP + H2O  (cytosol)
   MetaNetX MNXR27647

76. 10-methyl-trans-dodec-2-enoyl-ACPNAD+ oxidoreductase (A-specific), EC 1.3.1.9
   10-methyl-trans-dodec-2-enoyl-ACP + H+ + NADH → 10-methyl-dodecanoyl-ACP + NAD+  (cytosol)
   Genes: A1UI_RS08180
   MetaNetX MNXR27710

77. 4-methyl-pentanoyl-ACPmalonyl-[acyl-carrier-protein] C-acyltransferase (decarboxylating), EC 2.3.1.41
   4-methyl-pentanoyl-ACP + H+ + Malonyl-[acyl-carrier protein] → 6-methyl-3-oxo-heptanoyl-ACP + acyl carrier protein + CO2  (cytosol)
   Genes: A1UI_RS09095 and A1UI_RS09075
   MetaNetX MNXR47569

78. 6-methyl-3-oxo-heptanoyl-ACPNADP+ oxidoreductase, EC 1.1.1.100
   6-methyl-3-oxo-heptanoyl-ACP + H+ + NADPH ⇌ 6-methyl-3-hydroxy-heptanoyl-ACP + NADP+  (cytosol)
   Genes: A1UI_RS09085 or A1UI_RS16020
   MetaNetX MNXR27688

79. 3-oxoacyl-[acyl-carrier-protein] synthase (n-C6:0), EC 2.3.1.41
   Butyryl-ACP (n-C4:0ACP) + H+ + Malonyl-[acyl-carrier protein] → 3-Oxohexanoyl-[acyl-carrier protein] + acyl carrier protein + CO2  (cytosol)
   Genes: (A1UI_RS09095 and A1UI_RS09075) or A1UI_RS03135
   MetaNetX MNXR81385

80. 3-oxoacyl-[acyl-carrier-protein] reductase (n-C6:0), EC 1.1.1.100
   3-Oxohexanoyl-[acyl-carrier protein] + H+ + NADPH ⇌ (R)-3-Hydroxyhexanoyl-[acyl-carrier protein] + NADP+  (cytosol)
   Genes: A1UI_RS16020 or A1UI_RS09085
   MetaNetX MNXR68190

81. 3-hydroxyacyl-[acyl-carrier-protein] dehydratase (n-C6:0), EC 4.2.1.59
   (R)-3-Hydroxyhexanoyl-[acyl-carrier protein] → H2O + trans-Hex-2-enoyl-[acyl-carrier protein]  (cytosol)
   MetaNetX MNXR68177

82. enoyl-[acyl-carrier-protein] reductase (NADH) (n-C6:0), EC 1.3.1.9
   H+ + NADH + trans-Hex-2-enoyl-[acyl-carrier protein] → Hexanoyl-ACP (n-C6:0ACP) + NAD+  (cytosol)
   Genes: A1UI_RS08180
   MetaNetX MNXR68780

83. 3-oxoacyl-[acyl-carrier-protein] synthase (n-C8:0), EC 2.3.1.41
   H+ + Hexanoyl-ACP (n-C6:0ACP) + Malonyl-[acyl-carrier protein] → 3-Oxooctanoyl-[acyl-carrier protein] + acyl carrier protein + CO2  (cytosol)
   Genes: (A1UI_RS09095 and A1UI_RS09075) or A1UI_RS03135
   MetaNetX MNXR81386

84. 3-oxoacyl-[acyl-carrier-protein] reductase (n-C8:0), EC 1.1.1.100
   3-Oxooctanoyl-[acyl-carrier protein] + H+ + NADPH ⇌ (R)-3-Hydroxyoctanoyl-[acyl-carrier protein] + NADP+  (cytosol)
   Genes: A1UI_RS09085 or A1UI_RS16020
   MetaNetX MNXR68191

85. 3-hydroxyacyl-[acyl-carrier-protein] dehydratase (n-C8:0), EC 4.2.1.59
   (R)-3-Hydroxyoctanoyl-[acyl-carrier protein] → H2O + trans-Oct-2-enoyl-[acyl-carrier protein]  (cytosol)
   MetaNetX MNXR68178

86. enoyl-[acyl-carrier-protein] reductase (NADH) (n-C8:0), EC 1.3.1.9
   H+ + NADH + trans-Oct-2-enoyl-[acyl-carrier protein] → NAD+ + Octanoyl-ACP (n-C8:0ACP)  (cytosol)
   Genes: A1UI_RS08180
   MetaNetX MNXR68782

87. 6-methyl-heptanoyl-ACPmalonyl-[acyl-carrier-protein] C-acyltransferase (decarboxylating), EC 2.3.1.41
   6-methyl-heptanoyl-ACP + H+ + Malonyl-[acyl-carrier protein] → 8-methyl-3-oxo-nonanoyl-ACP + acyl carrier protein + CO2  (cytosol)
   Genes: A1UI_RS09095 and A1UI_RS09075
   MetaNetX MNXR47570

88. 8-methyl-3-oxo-nonanoyl-ACPNADP+ oxidoreductase, EC 1.1.1.100
   8-methyl-3-oxo-nonanoyl-ACP + H+ + NADPH ⇌ 8-methyl-3-hydroxy-nonanoyl-ACP + NADP+  (cytosol)
   Genes: A1UI_RS09085 or A1UI_RS16020
   MetaNetX MNXR27692

89. 8-methyl-nonanoyl-ACPmalonyl-[acyl-carrier-protein] C-acyltransferase (decarboxylating), EC 2.3.1.41
   8-methyl-nonanoyl-ACP + H+ + Malonyl-[acyl-carrier protein] → 10-methyl-3-oxo-undecanoyl-ACP + acyl carrier protein + CO2  (cytosol)
   Genes: A1UI_RS09075 and A1UI_RS09095
   MetaNetX MNXR47571

90. 10-methyl-3-oxo-undecanoyl-ACPNADP+ oxidoreductase, EC 1.1.1.100
   10-methyl-3-oxo-undecanoyl-ACP + H+ + NADPH ⇌ 10-methyl-3-hydroxy-undecanoyl-ACP + NADP+  (cytosol)
   Genes: A1UI_RS16020 or A1UI_RS09085
   MetaNetX MNXR27696

91. beta-ketoacyl-ACP synthase, EC 2.3.1.41
   Acetyl-ACP + H+ + Malonyl-[acyl-carrier protein] → acyl carrier protein + Acetoacetyl-ACP + CO2  (cytosol)
   Genes: (A1UI_RS09075 and A1UI_RS09095) or A1UI_RS03135
   MetaNetX MNXR83172

92. 3-oxoacyl-[acyl-carrier-protein] reductase (n-C4:0), EC 1.1.1.100
   Acetoacetyl-ACP + H+ + NADPH ⇌ (3R)-3-Hydroxyacyl-[acyl-carrier protein] + NADP+  (cytosol)
   Genes: A1UI_RS16020 or A1UI_RS09085
   MetaNetX MNXR74285

93. 3-hydroxyacyl-[acyl-carrier-protein] dehydratase (n-C4:0), EC 4.2.1.59
   (3R)-3-Hydroxyacyl-[acyl-carrier protein] → But-2-enoyl-[acyl-carrier protein] + H2O  (cytosol)
   MetaNetX MNXR71008

94. enoyl-[acyl-carrier-protein] reductase (NADH) (n-C4:0), EC 1.3.1.9
   But-2-enoyl-[acyl-carrier protein] + H+ + NADH → Butyryl-ACP (n-C4:0ACP) + NAD+  (cytosol)
   Genes: A1UI_RS08180

95. 12-methyl-trans-tridec-2-enoyl-ACPNAD+ oxidoreductase (A-specific), EC 1.3.1.9
   12-methyl-trans-tridec-2-enoyl-ACP + H+ + NADH → 12-methyl-tridecanoyl-ACP + NAD+  (cytosol)
   Genes: A1UI_RS08180
   MetaNetX MNXR27723

96. 14-methyl-trans-pentadec-2-enoyl-ACPNAD+ oxidoreductase (A-specific), EC 1.3.1.9
   14-methyl-trans-pentadec-2-enoyl-ACP + H+ + NADH → 14-methyl-pentadecanoyl-ACP + NAD+  (cytosol)
   Genes: A1UI_RS08180
   MetaNetX MNXR27724

97. 4-methyl-trans-pent-2-enoyl-ACPNAD+ oxidoreductase (A-specific), EC 1.3.1.9
   4-methyl-trans-pent-2-enoyl-ACP + H+ + NADH → 4-methyl-pentanoyl-ACP + NAD+  (cytosol)
   Genes: A1UI_RS08180
   MetaNetX MNXR27719

98. 6-methyl-trans-hept-2-enoyl-ACPNAD+ oxidoreductase (A-specific), EC 1.3.1.9
   6-methyl-trans-hept-2-enoyl-ACP + H+ + NADH → 6-methyl-heptanoyl-ACP + NAD+  (cytosol)
   Genes: A1UI_RS08180
   MetaNetX MNXR27720

99. 8-methyl-trans-non-2-enoyl-ACPNAD+ oxidoreductase (A-specific), EC 1.3.1.9
   8-methyl-trans-non-2-enoyl-ACP + H+ + NADH → 8-methyl-nonanoyl-ACP + NAD+  (cytosol)
   Genes: A1UI_RS08180
   MetaNetX MNXR27721

100. 3-hydroxyacyl-CoA dehydratase (3-hydroxyisobutyryl-CoA), EC 4.2.1.17
   2-Methylprop-2-enoyl-CoA + H2O → (S)-3-Hydroxyisobutyryl-CoA  (cytosol)
   Genes: A1UI_RS18110 or A1UI_RS03050
   MetaNetX MNXR32870

101. 3-hydroxyacyl-CoA ((R)-3-hydroxybutanoyl-CoA), EC 4.2.1.55
   (R)-3-hydroxybutanoyl-CoA(4-) ⇌ crotonoyl-CoA(4-) + H2O  (cytosol)
   Genes: A1UI_RS16030
   MetaNetX MNXR154

102. 3-hydroxyacyl-CoA dehydratase (3-hydroxybutanoyl-CoA), EC 4.2.1.17
   (S)-3-hydroxybutanoyl-CoA(4-) ⇌ crotonoyl-CoA(4-) + H2O  (cytosol)
   Genes: A1UI_RS03050 or A1UI_RS18110
   MetaNetX MNXR1863

103. 2-Methylprop-2-enoyl-CoA (2-Methylbut-2-enoyl-CoA), EC 4.2.1.17
   2-methylcrotonoyl-CoA(4-) + H2O ⇌ (2S,3S)-3-hydroxy-2-methylbutanoyl-CoA(4-)  (cytosol)
   Genes: A1UI_RS03050 or A1UI_RS18110
   MetaNetX MNXR1873

104. 3-hydroxyacyl-CoA dehydrogenase (2-Methylacetoacetyl-CoA), EC 1.1.1.35
   (2S,3S)-3-hydroxy-2-methylbutanoyl-CoA(4-) + NAD+ ⇌ 2-methylacetoacetyl-CoA(4-) + H+ + NADH  (cytosol)
   Genes: ((A1UI_RS18110 or A1UI_RS03050) and unknown gene) or (A1UI_RS18110 or A1UI_RS03050)
   MetaNetX MNXR2909

105. Fatty-Acid- Coenzyme A Ligase (Tetradecanoate), EC 6.2.1.3
   ATP + CoA + tetradecanoate (n-C14:0) → AMP + Diphosphate + Tetradecanoyl-CoA (n-C14:0CoA)  (cytosol)
   Genes: WP_001295492.1 or A1UI_RS05620

106. C160 Fatty Acid Activation, EC 6.2.1.3
   ATP + CoA + Hexadecanoate (n-C16:0) → AMP + Palmitoyl-CoA (n-C16:0CoA) + Diphosphate  (cytosol)
   Genes: A1UI_RS05620 or WP_001295492.1

107. Fatty-Acid- Coenzyme A Ligase (Hexadecenoate)
   ATP + CoA + Hexadecenoate (n-C16:1) ⇌ AMP + Hexadecenoyl-CoA (n-C16:1CoA) + Diphosphate  (cytosol)
   Genes: A1UI_RS05620 or WP_001295492.1
   MetaNetX MNXR99156

108. C180 Fatty Acid Activation, EC 6.2.1.3
   ATP + CoA + octadecanoate (n-C18:0) → AMP + Diphosphate + Stearoyl-CoA (n-C18:0CoA)  (cytosol)
   Genes: WP_001295492.1 or A1UI_RS05620

109. C181 Fatty Acid Activation, EC 6.2.1.3
   ATP + CoA + octadecenoate (n-C18:1) → AMP + Octadecenoyl-CoA (n-C18:1CoA) + Diphosphate  (cytosol)
   Genes: WP_001295492.1 or A1UI_RS05620

110. fatty-acid--CoA ligase (ANTEISO15), EC 6.2.1.3
   ATP + CoA + Fatty acid (Anteiso-C15:0) ⇌ fa4coa,Anteiso-C15:0 CoA Anteisopentadecanoyl-CoA + AMP + Diphosphate  (cytosol)
   Genes: WP_001295492.1 or A1UI_RS05620
   MetaNetX MNXR27602

111. fatty-acid--CoA ligase (ANTEISO17), EC 6.2.1.3
   ATP + CoA + Fatty acid (Anteiso-C17:0) ⇌ fa12coa,Anteiso-C17:0 CoA Anteisoheptadecanoyl-CoA + AMP + Diphosphate  (cytosol)
   Genes: WP_001295492.1 or A1UI_RS05620
   MetaNetX MNXR27605

112. fatty-acid--CoA ligase (ISO14), EC 6.2.1.3
   ATP + CoA + Fatty acid (Iso-C14:0) ⇌ AMP + fa1coa,Iso-C14:0 CoA Isotetradecanoyl-CoA + Diphosphate  (cytosol)
   Genes: A1UI_RS05620 or WP_001295492.1
   MetaNetX MNXR27601

113. fatty-acid--CoA ligase (ISO15), EC 6.2.1.3
   ATP + CoA + Fatty acid (Iso-C15:0) ⇌ AMP + fa3coa,Iso-C15:0 CoA Isopentadecanoyl-CoA + Diphosphate  (cytosol)
   Genes: WP_001295492.1 or A1UI_RS05620
   MetaNetX MNXR27603

114. fatty-acid--CoA ligase (ISO16), EC 6.2.1.3
   ATP + CoA + Fatty acid (iso-C16:0) ⇌ AMP + fa6coa,Iso-C16:0 CoA Isohexadecanoyl-CoA + Diphosphate  (cytosol)
   Genes: A1UI_RS05620 or WP_001295492.1
   MetaNetX MNXR27604

115. fatty-acid--CoA ligase (ISO17), EC 6.2.1.3
   ATP + CoA + Fatty acid (Iso-C17:0) ⇌ AMP + fa11coa, Iso-C17:0 CoA Isoheptadecanoyl-CoA + Diphosphate  (cytosol)
   Genes: A1UI_RS05620 or WP_001295492.1
   MetaNetX MNXR27606

116. 3-hydroxyacyl-CoA dehydrogenase (acetoacetyl-CoA), EC 1.1.1.35
   Acetoacetyl-CoA + H+ + NADH ⇌ (S)-3-hydroxybutanoyl-CoA(4-) + NAD+  (cytosol)
   Genes: (unknown gene and (A1UI_RS18110 or A1UI_RS03050)) or (A1UI_RS18110 or A1UI_RS03050)
   MetaNetX MNXR2899

117. 3-hydroxyacyl-CoA dehydrogenase (3-oxohexanoyl-CoA), EC 1.1.1.35
   3-Oxohexanoyl-CoA + H+ + NADH ⇌ (S)-3-Hydroxyhexanoyl-CoA + NAD+  (cytosol)
   Genes: ((A1UI_RS18110 or A1UI_RS03050) and unknown gene) or (A1UI_RS03050 or A1UI_RS18110)
   MetaNetX MNXR2901

118. 3-hydroxyacyl-CoA dehydrogenase (3-oxooctanoyl-CoA), EC 1.1.1.35
   3-Oxooctanoyl-CoA + H+ + NADH ⇌ (S)-3-Hydroxyoctanoyl-CoA + NAD+  (cytosol)
   Genes: ((A1UI_RS03050 or A1UI_RS18110) and unknown gene) or (A1UI_RS03050 or A1UI_RS18110)
   MetaNetX MNXR2902

119. 3-hydroxyacyl-CoA dehydratase (3-hydroxyoctanoyl-CoA), EC 4.2.1.17
   (S)-3-Hydroxyoctanoyl-CoA ⇌ H2O + trans-Oct-2-enoyl-CoA  (cytosol)
   Genes: A1UI_RS18110 or A1UI_RS03050
   MetaNetX MNXR1867

120. 3-hydroxyacyl-CoA dehydrogenase (3-oxodecanoyl-CoA), EC 1.1.1.35
   3-Oxodecanoyl-CoA + H+ + NADH ⇌ (S)-3-Hydroxydecanoyl-CoA + NAD+  (cytosol)
   Genes: (unknown gene and (A1UI_RS18110 or A1UI_RS03050)) or (A1UI_RS03050 or A1UI_RS18110)
   MetaNetX MNXR2903

121. 3-hydroxyacyl-CoA dehydratase (3-hydroxydecanoyl-CoA), EC 4.2.1.17
   (S)-3-Hydroxydecanoyl-CoA ⇌ trans-Dec-2-enoyl-CoA + H2O  (cytosol)
   Genes: A1UI_RS03050 or A1UI_RS18110
   MetaNetX MNXR1868

122. 3-hydroxyacyl-CoA dehydrogenase (3-oxododecanoyl-CoA), EC 1.1.1.35
   3-Oxododecanoyl-CoA + H+ + NADH ⇌ (S)-3-Hydroxydodecanoyl-CoA + NAD+  (cytosol)
   Genes: ((A1UI_RS03050 or A1UI_RS18110) and unknown gene) or (A1UI_RS18110 or A1UI_RS03050)
   MetaNetX MNXR2904

123. 3-hydroxyacyl-CoA dehydratase (3-hydroxydodecanoyl-CoA), EC 4.2.1.17
   (S)-3-Hydroxydodecanoyl-CoA ⇌ trans-Dodec-2-enoyl-CoA + H2O  (cytosol)
   Genes: A1UI_RS18110 or A1UI_RS03050
   MetaNetX MNXR1869

124. 3-hydroxyacyl-CoA dehydrogenase (3-oxotetradecanoyl-CoA), EC 1.1.1.35
   3-Oxotetradecanoyl-CoA + H+ + NADH ⇌ (S)-3-Hydroxytetradecanoyl-CoA + NAD+  (cytosol)
   Genes: ((A1UI_RS03050 or A1UI_RS18110) and unknown gene) or (A1UI_RS18110 or A1UI_RS03050)
   MetaNetX MNXR2905

125. 3-hydroxyacyl-CoA dehydratase (3-hydroxytetradecanoyl-CoA), EC 4.2.1.17
   (S)-3-Hydroxytetradecanoyl-CoA ⇌ H2O + trans-Tetradec-2-enoyl-CoA  (cytosol)
   Genes: A1UI_RS18110 or A1UI_RS03050
   MetaNetX MNXR1870

126. 3-hydroxyacyl-CoA dehydrogenase (3-oxohexadecanoyl-CoA), EC 1.1.1.35
   3-oxopalmitoyl-CoA(4-) + H+ + NADH ⇌ (S)-3-Hydroxyhexadecanoyl-CoA + NAD+  (cytosol)
   Genes: (unknown gene and (A1UI_RS03050 or A1UI_RS18110)) or (A1UI_RS18110 or A1UI_RS03050)
   MetaNetX MNXR2906

127. 3-hydroxyacyl-CoA dehydratase (3-hydroxyhexadecanoyl-CoA), EC 4.2.1.17
   (S)-3-Hydroxyhexadecanoyl-CoA ⇌ H2O + trans-Hexadec-2-enoyl-CoA  (cytosol)
   Genes: A1UI_RS03050 or A1UI_RS18110
   MetaNetX MNXR1871

128. 3-hydroxyadipyl-CoA dehydrogenase (NADH), EC 1.1.1.35
   (3S)-3-Hydroxyadipyl-CoA + NAD+ → H+ + NADH + 3-Oxoadipyl-CoA  (cytosol)
   Genes: ((A1UI_RS18110 or A1UI_RS03050) and unknown gene) or (A1UI_RS18110 or A1UI_RS03050)
   MetaNetX MNXR60328

129. Palmitoyl Coenzyme A Hydrolase
   docosanoylcoa + H2O ⇌ CoA + Behenic acid + H+  (cytosol)
   Genes: A1UI_RS03945 or A1UI_RS12925
   MetaNetX MNXR103463

130. Palmitoyl Coenzyme A Hydrolase, EC 3.1.2.2
   H2O + tetracosanoyl-CoA (n-C24:0CoA) ⇌ CoA + H+ + lignocerate  (cytosol)
   Genes: A1UI_RS03945 or A1UI_RS12925

131. RE3237
   H2O + nervonyl coenzyme A ⇌ CoA + H+ + nervonate  (cytosol)
   Genes: A1UI_RS12925 or A1UI_RS03945
   MetaNetX MNXR103843

132. RE3238
   11-cis-eicosenoyl-CoA + H2O ⇌ Eicosenoic acid + CoA + H+  (cytosol)
   Genes: A1UI_RS12925 or A1UI_RS03945
   MetaNetX MNXR103844

133. RE3239
   cis-13-docosenoyl-CoA + H2O ⇌ CoA + docosenoic acid (C22:1) + H+  (cytosol)
   Genes: A1UI_RS12925 or A1UI_RS03945
   MetaNetX MNXR103845

Genes: A1UI_RS16020, A1UI_RS09085, A1UI_RS09095, A1UI_RS09075, A1UI_RS03135, A1UI_RS08180, A1UI_RS03050, A1UI_RS18110, A1UI_RS16030, WP_001295492.1, A1UI_RS05620, A1UI_RS03945, A1UI_RS12925

Subsystem: Fatty acid synthesis